Arnold2014_WT_Cntl_Loopless_tpt1 (HAHerrmann/FluxSamplingCol0Fum2): Exchange and demand reactions
Organism: Arabidopsis thaliana
3 reactions.

Boundary reactions, cytosol, leaves the system: Malate; Fumarate.
Boundary reactions, chloroplast, leaves the system: Starch, X+1 glucose units.